Oxidative Phosphorylation in Escherichia coli str. K-12 substr. MG1655
Subsystem of model (cnapy-org/CNApy-projects), a genome-scale metabolic model of Escherichia coli str. K-12 substr. MG1655. It holds 7 reactions and 37 genes.
The model file names no subsystems; reactions are grouped by the subsystem or pathway that their identifiers have in BiGG, VMH, KEGG or MetaCyc, so a group may be only a fragment of its pathway.

1. ATP synthase (four protons for one ATP), EC 3.6.3.14
   ADP [cytosol] + 4 H+ [extracellular space] + Phosphate [cytosol] <=> ATP [cytosol] + H2O [cytosol] + 3 H+ [cytosol]
   Genes: (atpF and atpE and atpB and atpC and atpD and atpG and atpA and atpH) or (atpF and atpE and atpB and atpC and atpD and atpG and atpA and atpH and atpI)

2. Cytochrome oxidase bd (ubiquinol-8: 2 protons)
   2 H+ [cytosol] + 0.5 O2 [cytosol] + Ubiquinol-8 [cytosol] => H2O [cytosol] + 2 H+ [extracellular space] + Ubiquinone-8 [cytosol]
   Genes: (appC and appB) or (cydA and cydB)

3. NAD(P) transhydrogenase, EC 1.6.1.1
   2 H+ [extracellular space] + NADH [cytosol] + NADP+ [cytosol] => 2 H+ [cytosol] + NAD+ [cytosol] + NADPH [cytosol]
   Genes: pntB and pntA

4. NADH dehydrogenase (ubiquinone-8 & 3 protons), EC 1.6.5.3
   4 H+ [cytosol] + NADH [cytosol] + Ubiquinone-8 [cytosol] => 3 H+ [extracellular space] + NAD+ [cytosol] + Ubiquinol-8 [cytosol]
   Genes: nuoN and nuoM and nuoL and nuoK and nuoJ and nuoI and nuoH and nuoG and nuoF and nuoE and nuoC and nuoB and nuoA

5. NAD transhydrogenase, EC 1.6.1.3, 1.6.1.2, 1.6.1.1
   NAD+ + NADPH => NADH + NADP+  (cytosol)
   Genes: sthA or (pntB and pntA)

6. Succinate dehydrogenase (irreversible)
   Ubiquinone-8 + Succinate => Fumarate + Ubiquinol-8  (cytosol)
   Genes: sdhC and sdhD and sdhA and sdhB

7. Fumarate reductase
   Fumarate + Ubiquinol-8 => Ubiquinone-8 + Succinate  (cytosol)
   Genes: frdD and frdC and frdB and frdA